AGORA2 Helicobacter pylori Hp H 24c: Exchange/demand reaction
Organism: Helicobacter pylori Hp H 24c
125 reactions and 108 genes.
Reactions are grouped by the subsystem they have in other AGORA2 strains.

1. Demand for ATP, Cytosolic
   ATP + H2O → ADP + H+ + phosphate  (cytoplasm)

2. DNA replication
   → DNA replication  (cytoplasm)
   Genes: unknown genes and AYS49_RS02710 and unknown gene and (AYS49_RS03730 or WP_001151014.1) and unknown genes and (WP_000681503.1 or AYS49_RS00960 or AYS49_RS05120 or WP_001030977.1) and AYS49_RS03800 and unknown gene and (WP_000482453.1 or AYS49_RS06350) and AYS49_RS07870 and unknown gene and (WP_001181938.1 or AYS49_RS02715) and AYS49_RS07500 and unknown gene and AYS49_RS03285 and AYS49_RS04545 and unknown gene and (WP_000601564.1 or AYS49_RS06945 or AYS49_RS06950 or WP_000258387.1 or AYS49_RS00440)

3. Protein biosynthesis
   → Protein biosynthesis  (cytoplasm)
   Genes: AYS49_RS05860 and AYS49_RS06705 and AYS49_RS00755 and AYS49_RS06650 and AYS49_RS03520 and AYS49_RS06330 and unknown genes and AYS49_RS02965 and AYS49_RS06740 and AYS49_RS04995 and AYS49_RS06610 and AYS49_RS06355 and AYS49_RS06075 and AYS49_RS02665 and AYS49_RS01000 and AYS49_RS07600 and AYS49_RS01340 and AYS49_RS06645 and AYS49_RS06080 and AYS49_RS01825 and AYS49_RS00985 and AYS49_RS06675 and AYS49_RS06680 and AYS49_RS06695 and AYS49_RS05720 and AYS49_RS06055 and AYS49_RS05055 and AYS49_RS00145 and AYS49_RS04085 and AYS49_RS06730 and AYS49_RS07435 and (WP_000561628.1 or AYS49_RS03850) and AYS49_RS06615 and AYS49_RS05465 and AYS49_RS00790 and AYS49_RS06125 and AYS49_RS05840 and AYS49_RS06100 and AYS49_RS06090 and AYS49_RS01935 and AYS49_RS04700 and AYS49_RS00995 and AYS49_RS06395 and AYS49_RS06735 and AYS49_RS03295 and AYS49_RS06700 and AYS49_RS05870 and AYS49_RS00110 and AYS49_RS04625 and AYS49_RS06600 and AYS49_RS05070 and AYS49_RS06095 and AYS49_RS06665 and AYS49_RS06710 and AYS49_RS00795 and AYS49_RS06690 and AYS49_RS02580 and AYS49_RS06720 and AYS49_RS06620 and AYS49_RS03015 and AYS49_RS07140 and AYS49_RS02355 and AYS49_RS02770 and AYS49_RS06670 and AYS49_RS04620 and AYS49_RS06345 and (WP_001223536.1 or AYS49_RS07375) and AYS49_RS06660 and AYS49_RS01830 and AYS49_RS06655 and AYS49_RS01265 and AYS49_RS06625 and AYS49_RS06685 and AYS49_RS06725 and unknown gene and AYS49_RS06715

4. RNA transcription
   → RNA transcription  (cytoplasm)
   Genes: (AYS49_RS00815 or WP_000725919.1) and AYS49_RS06605 and (AYS49_RS03540 or WP_001877008.1) and AYS49_RS06085 and AYS49_RS03415 and unknown gene and AYS49_RS05845 and unknown genes and AYS49_RS07775 and unknown gene and AYS49_RS06085 and (WP_001112511.1 or AYS49_RS07440)

Boundary reactions, cytoplasm, leaves the system: 4-Hydroxy-benzyl alcohol; 5-deoxyribose; 5-Methylthio-D-ribose; S-Adenosyl-4-methylthio-2-oxobutanoate; Sodium; Biotin; 5-Deoxyadenosine; L-homocysteine.

Boundary reactions, cytoplasm, both ways: 4,5-dihydroxy-2,3-pentanedione; Produced biomass; Sulfur.

Boundary reactions, extracellular, both ways: 7-Aminoclonazepam; chenodeoxycholate; Acetate; Acetoacetate; Adenine; Adenosylcobalamin; 2-Oxoglutarate; L-alanine; L-alanyl-L-aspartate; L-alanyl-L-glutamine; L-alanyl-L-glutamate; L-alanylglycine; L-alanyl-L-histidine; L-alanyl-L-leucine; L-alanyl-L-threonine; 7-Amino Nitrozepam; D-Arabinose; L-arginine; L-asparagine; L-aspartate; Biotin; Butyrate; benzoate; Benzamide; calcium(2+); L-cysteinylglycine; Chloramphenicol; Cholate; Chloride; Carbon dioxide; Co2+; Cu2+; L-cysteine; Clonazepam; deoxycholic acid; glycochenodeoxycholate; Fe2+; Fe3+; Folate; Fumarate; D-Galactose; glycocholate; D-glucose; D-gluconate; L-glutamine; L-glutamate; Glycine; Glycyl-L-asparagine; Glycyl-L-aspartate; glycine betaine; Glycerol; Gly-Cys; Glycyl-L-glutamine; Glycyl-L-glutamate; Glycylleucine; Glycyl-L-methionine; Glycylphenylalanine; Glycylproline; Glycyl-L-tyrosine; proton; Water; Hydrogen sulfide; L-histidine; Hypoxanthine; L-isoleucine; potassium; L-lactate; L-leucine; L-lysine; L-malate; D-Methionine; L-methionine; L-methionyl-L-alanine; L-methionine-R-sulfoxide; L-Methionine Sulfoxide; magnesium; Mn2+; Menaquinone 8; Sodium; Nicotinamide; Nitrosochloramphenicol; Ammonium; nickel; Nitrite; Nitrazepam, Benzalin, Neozepam; O2; L-phenylalanine; Protoheme; hydrogenphosphate; Pimelate; (R)-Pantothenate; Diphosphate; L-proline; Putrescine; Pyridoxine; Pyruvate; Riboflavin; L-serine; sulfate; Spermidine; Succinate; Taurine; taurocholate; taurochenodeoxycholate; Taurodeoxycholic acid; Thiamin; Thymidine; Urea; L-valine; Zinc.